One subsystem of AGORA 1.03 Bacteroides coprocola M16, DSM 17136, a genome-scale metabolic model of Bacteroides coprocola M16, DSM 17136: 12 reactions and 12 genes.

- N6-(1,2-Dicarboxyethyl)-AMP <-> AMP + Fumarate in the cytosol. adenylsuccinate lyase (EC 4.3.2.2), encoded by 470145.6.peg.2642.
- (S)-2-[5-Amino-1-(5-phospho-D-ribosyl)imidazole-4-carboxamido]succinate <-> 5-Amino-1-(5-Phospho-D-ribosyl)imidazole-4-carboxamide + Fumarate in the cytosol. adenylosuccinate lyase (EC 4.3.2.2), encoded by 470145.6.peg.2642.
- 10-Formyltetrahydrofolate + 5-Amino-1-(5-Phospho-D-ribosyl)imidazole-4-carboxamide <-> 5-Formamido-1-(5-phospho-D-ribosyl)imidazole-4-carboxamide + 5,6,7,8-Tetrahydrofolate in the cytosol. Phosphoribosylaminoimidazolecarboxamide Formyltransferase (EC 2.1.2.3), encoded by 470145.6.peg.222 or 470145.6.peg.3236.
- Water + IMP <-> 5-Formamido-1-(5-phospho-D-ribosyl)imidazole-4-carboxamide in the cytosol. IMP Cyclohydrolase (EC 2.1.2.3, 3.5.4.10), encoded by 470145.6.peg.222.
- L-glutamine + Water + 5-Phospho-alpha-D-ribose 1-diphosphate -> L-glutamate(1-) + Diphosphate + 5-Phospho-beta-D-ribosylamine in the cytosol. Glutamine Phosphoribosyldiphosphate Amidotransferase (EC 2.4.2.14), encoded by 470145.6.peg.196 or 470145.6.peg.2818.
- ATP + Glycine + 5-Phospho-beta-D-ribosylamine -> ADP + N1-(5-Phospho-D-ribosyl)glycinamide + proton + hydrogenphosphate in the cytosol. phosphoribosylglycinamide synthetase, encoded by 470145.6.peg.1290.
- 10-Formyltetrahydrofolate + N1-(5-Phospho-D-ribosyl)glycinamide -> N2-Formyl-N1-(5-phospho-D-ribosyl)glycinamide + proton + 5,6,7,8-Tetrahydrofolate in the cytosol. phosphoribosylglycinamide formyltransferase, irreversible, encoded by 470145.6.peg.1037 or 470145.6.peg.1433.
- ATP + N2-Formyl-N1-(5-phospho-D-ribosyl)glycinamide + L-glutamine + Water -> ADP + 2-(Formamido)-N1-(5-phospho-D-ribosyl)acetamidine + L-glutamate(1-) + proton + hydrogenphosphate in the cytosol. Phosphoribosylformylglycinamidine Synthase (EC 6.3.5.3), encoded by 470145.6.peg.2127.
- ATP + 2-(Formamido)-N1-(5-phospho-D-ribosyl)acetamidine -> ADP + 5-amino-1-(5-phospho-D-ribosyl)imidazole + 2 proton + hydrogenphosphate in the cytosol. phosphoribosylaminoimidazole synthase (EC 6.3.3.1), encoded by 470145.6.peg.69.
- 5-amino-1-(5-phospho-D-ribosyl)imidazole + ATP + Bicarbonate -> 5-amino-1-(5-phospho-D-ribosyl)imidazole-4-carboxylate + ADP + proton + hydrogenphosphate in the cytosol. Phosphoribosylaminoimidazole carboxylase, encoded by 470145.6.peg.2848.
- 5-amino-1-(5-phospho-D-ribosyl)imidazole-4-carboxylate + L-aspartate(1-) + ATP -> (S)-2-[5-Amino-1-(5-phospho-D-ribosyl)imidazole-4-carboxamido]succinate + ADP + proton + hydrogenphosphate in the cytosol. phosphoribosylaminoimidazolesuccinocarboxamide synthase (EC 6.3.2.6), encoded by 470145.6.peg.28.
- ATP + Formate + N1-(5-Phospho-D-ribosyl)glycinamide -> ADP + N2-Formyl-N1-(5-phospho-D-ribosyl)glycinamide + proton + hydrogenphosphate in the cytosol. GAR transformylase-T (EC 2.1.2, 2.1.2.-), encoded by 470145.6.peg.1433.

Genes: 470145.6.peg.2642, 470145.6.peg.222, 470145.6.peg.3236, 470145.6.peg.2848, 470145.6.peg.1037, 470145.6.peg.1433, 470145.6.peg.196, 470145.6.peg.2818, 470145.6.peg.1290, 470145.6.peg.69, 470145.6.peg.28, 470145.6.peg.2127

Subsystem: Purine synthesis